One subsystem of BL7 (wtscott31/megasphaera-mjr8396c-gem), a genome-scale metabolic model of an organism or community that the file does not name: 3 reactions and 2 genes.

reaction | equation | compartment | EC | gene rule | PMID
Formate:tetrahydrofolate ligase (ADP-forming) | ATP + Formate + Tetrahydrofolate -> Phosphate + ADP + 10-Formyltetrahydrofolate | cytosol | 6.3.4.3 | APHX01000069_1_7 | -
5,10-Methenyltetrahydrofolate 5-hydrolase(decyclizing) | H2O + 5-10-Methenyltetrahydrofolate <-> H+ + 10-Formyltetrahydrofolate | cytosol | 3.5.4.9 | APHX01000022_1_6 | -
5,10-methylenetetrahydrofolate:NADP+ oxidoreductase | NADP + 5-10-Methylenetetrahydrofolate <-> NADPH + 5-10-Methenyltetrahydrofolate | cytosol | 1.5.1.5 | APHX01000022_1_6 | -

Subsystem: reductive acetyl coenzyme A pathway I (homoacetogenic bacteria)